Starch and sucrose metabolism in Shigella dysenteriae 155 74
Subsystem of AGORA2 Shigella dysenteriae 155 74, a genome-scale metabolic model of Shigella dysenteriae 155 74, version 2.01. It holds 20 reactions and 15 genes.

- Maltose + maltotriose => D-glucose + Maltotetraose in the cytosol. Amylomaltase (maltotriose) (EC 2.4.1.25), encoded by SD15574_RS05395.
- Maltose + phosphate <=> beta D-Glucose 1-phosphate + D-glucose in the cytosol. Maltose phosphorylase (EC 2.4.1.8), encoded by SD15574_RS20125 and SD15574_RS20125.
- phosphate + Trehalose <=> beta D-Glucose 1-phosphate + D-glucose in the cytosol. alpha,alpha-Trehalose:orthophosphate beta-D-glucosyltransferase (EC 2.4.1.64), encoded by SD15574_RS20125 and SD15574_RS20125.
- Maltose + Maltotetraose => D-glucose + maltopentaose in the cytosol. Amylomaltase (maltotetraose) (EC 2.4.1.25), encoded by SD15574_RS05395.
- Maltose + maltopentaose => D-glucose + Maltohexaose in the cytosol. Amylomaltase (maltopentaose) (EC 2.4.1.25), encoded by SD15574_RS05395.
- Maltose + Maltohexaose => D-glucose + maltoheptaose in the cytosol. Amylomaltase (maltohexaose) (EC 2.4.1.25), encoded by SD15574_RS05395.
- maltoheptaose + phosphate <=> D-Glucose 1-phosphate + Maltohexaose in the cytosol. Maltodextrin phosphorylase (maltoheptaose) (EC 2.4.1.1), encoded by SD15574_RS05390.
- maltopentaose + phosphate <=> D-Glucose 1-phosphate + Maltotetraose in the cytosol. Maltodextrin phosphorylase (maltopentaose) (EC 2.4.1.1), encoded by SD15574_RS05390.
- Maltohexaose + phosphate <=> D-Glucose 1-phosphate + maltopentaose in the cytosol. Maltodextrin phosphorylase (maltohexaose) (EC 2.4.1.1), encoded by SD15574_RS05390.
- cellobiose + H2O <=> 2 beta D-glucose in the cytosol. 1,4-beta-D-Glucan glucohydrolase, reversible (EC 3.2.1.21), encoded by SD15574_RS13415.
- ADP alpha-D-glucoside(2-) => ADP + Glycogen + H+ in the cytosol. glycogen synthase (ADPGlc) (EC 2.4.1.21), encoded by SD15574_RS05350.
- Glycogen + phosphate => D-Glucose 1-phosphate in the cytosol. glycogen phosphorylase, encoded by SD15574_RS05390 or SD15574_RS05355.
- H2O + Maltose => 2 D-glucose in the cytosol. Alpha-Glucosidase (EC 3.2.1.20), encoded by SD15574_RS04645.
- H2O + Maltose 6-phosphate => D-Glucose 6-phosphate + D-glucose in the cytosol. maltose-6-phosphate hydrolase (EC 3.2.1.122), encoded by SD15574_RS01635.
- D-Glucose 6-phosphate + UDPglucose => H+ + alpha,alpha-Trehalose 6-phosphate + UDP in the cytosol. alpha,alpha-trehalose-phosphate synthase (UDP-forming) (EC 2.4.1.15), encoded by SD15574_RS15960.
- H2O + alpha,alpha-Trehalose 6-phosphate => D-Glucose 6-phosphate + D-glucose in the cytosol. trehalose-6-phosphate hydrolase (EC 3.2.1.93), encoded by SD15574_RS00665.
- H2O + alpha,alpha-Trehalose 6-phosphate => phosphate + Trehalose in the cytosol. trehalose-phosphatase (EC 3.1.3.12), encoded by SD15574_RS15965.
- H2O + Trehalose => 2 D-glucose in the cytosol. Alpha, Alpha-Trehalase (EC 3.2.1.28), encoded by SD15574_RS19495 or SD15574_RS01350.
- Acetyl-CoA + Maltose <=> Acetyl-maltose + CoA in the cytosol. maltose O-acetyltransferase (EC 2.3.1.79), encoded by SD15574_RS18505.
- H2O + UDPglucose => D-Glucose 1-phosphate + 2 H+ + UMP in the cytosol. UDPglucose Pyrophosphohydrolase (EC 3.6.1.45, 3.6.1.8, 3.6.1.9), encoded by SD15574_RS18630.

Genes: SD15574_RS05395, SD15574_RS13415, SD15574_RS05390, SD15574_RS05355, SD15574_RS05350, SD15574_RS04645, SD15574_RS01635, SD15574_RS18505, SD15574_RS20125, SD15574_RS00665, SD15574_RS15965, SD15574_RS15960, SD15574_RS19495, SD15574_RS01350, SD15574_RS18630